Pathway: Viral life cycle - HIV-1 - Streptococcus pneumoniae SPN034183 (serotype 3)
KEGG pathway spnu03250
Organism: Streptococcus pneumoniae SPN034183 (serotype 3) (Prokaryotes > Bacteria > Bacilli > Streptococcus)
Genes are placed on KEGG's reference pathway by orthology. The organism may not use every step.
Class: Genetic Information Processing > Information processing in viruses

[Genes]
  SPN034183_06990: putative cyclophilin type peptidyl-prolyl cis-trans isomerase [K03767; EC 5.2.1.8]
